One subsystem of GCA_013304445.1 (dienerlab/2026_strain_course), a genome-scale metabolic model of an organism or community that the file does not name: 5 reactions and 1 gene.

1. GTP 7,8-8,9-dihydrolase, EC 3.5.4.16
   H2O + GTP -> 2 H+ + Formate + 7,8-Dihydroneopterin 3'-triphosphate  (cytosol)
   Genes: JAAITA010000015_1_38

2. formamidopyrimidine nucleoside triphosphate amidohydrolase, EC 3.5.4.16
   H2O + Formamidopyrimidine nucleoside triphosphate <-> H+ + Formate + 2,5-Diaminopyrimidine nucleoside triphosphate  (cytosol)
   Genes: JAAITA010000015_1_38

3. 2,5-Diaminopyrimidine nucleoside triphosphate mutase, EC 3.5.4.16
   2,5-Diaminopyrimidine nucleoside triphosphate <-> 2,5-Diamino-6-(5'-triphosphoryl-3',4'-trihydroxy-2'-oxopentyl)- amino-4-oxopyrimidine  (cytosol)
   Genes: JAAITA010000015_1_38

4. 2-Amino-4-hydroxy-6-(erythro-1,2,3-trihydroxypropyl) dihydropteridine triphosphate hydrolase, EC 3.5.4.16
   2,5-Diamino-6-(5'-triphosphoryl-3',4'-trihydroxy-2'-oxopentyl)- amino-4-oxopyrimidine -> H2O + 7,8-Dihydroneopterin 3'-triphosphate  (cytosol)
   Genes: JAAITA010000015_1_38

5. GTP 8,9-hydrolase, EC 3.5.4.16
   H2O + GTP -> H+ + Formamidopyrimidine nucleoside triphosphate  (cytosol)
   Genes: JAAITA010000015_1_38

Subsystem: preQ0 biosynthesis